One subsystem of EMBL GEMs Lactobacillus pontis DSM 8475, a genome-scale metabolic model of Lactobacillus pontis DSM 8475: 8 reactions and 3 genes.
The model file names no subsystems; reactions are grouped by the subsystem or pathway that their identifiers have in BiGG, VMH, KEGG or MetaCyc, so a group may be only a fragment of its pathway.

1. Chorismate mutase, EC 5.4.99.5
   Chorismate -> Prephenate  (cytosol)

2. Prephenate dehydrogenase, EC 1.3.1.12
   NAD+ + Prephenate -> 3-(4-Hydroxyphenyl)pyruvate + CO2 + NADH  (cytosol)

3. Tyrosine transaminase, EC 2.6.1.1, 2.6.1.5, 2.6.1.57
   2-Oxoglutarate + L-Tyrosine <-> 3-(4-Hydroxyphenyl)pyruvate + L-Glutamate  (cytosol)
   Genes: LP475_RS08040 [WP_057806853_1] or LP475_RS01735 [WP_057807477_1]

4. Phenylalanine transaminase, EC 2.6.1.9
   2-Oxoglutarate + L-Phenylalanine <-> L-Glutamate + Phenylpyruvate  (cytosol)
   Genes: LP475_RS08040 [WP_057806853_1] or LP475_RS01735 [WP_057807477_1]

5. Indolepyruvate ferredoxin oxidoreductase (phenylpyvurate)
   CoA + Phenylpyruvate + Ferredoxin (oxidized form 4:2) <-> CO2 + H+ + Phenylacetyl-CoA + Ferredoxin (reduced form 4:2)  (cytosol)

6. Indole 3 pyruvate decarboxylase, EC 4.1.1.74
   H+ + Indolepyruvate <-> CO2 + Indole 3 acetaldehyde  (cytosol)

7. Tryptophanase (L-tryptophan), EC 4.1.99.1
   H2O + L-Tryptophan <-> Indole + Ammonium + Pyruvate  (cytosol)

8. Tryptophan synthase (indole), EC 4.2.1.20
   Indole + L-Serine -> H2O + L-Tryptophan  (cytosol)
   Genes: trpB [WP_057808322_1]

Subsystem: Tyrosine, Tryptophan, and Phenylalanine Metabolism